One subsystem of Model Exported from COBRA Toolbox (emilpaulitz/PCM), a genome-scale metabolic model of Arabidopsis thaliana: 8 reactions and 6 genes.

1. isopentenyl-diphosphate Delta3-Delta2-isomerase, EC 5.3.3.2
   [PR0101] Isopentenyl_diphosphate <-> Dimethylallyl_diphosphate  (chloroplast)
   Genes: EPI10_014385

2. 1-deoxy-D-xylulose-5-phosphate_isomeroreductase, EC 1.1.1.267
   NADP+ + 2-C-Methyl-D-erythritol_4-phosphate <-> NADPH + H+, proton + 1-Deoxy-D-xylulose_5-phosphate  (chloroplast)

3. dimethylallyl diphosphate:ferredoxin oxidoreductase, EC 1.17.7.4
   2 H+, proton + 2 Reduced ferredoxin + [PR0101] 1-Hydroxy-2-methyl-2-butenyl_4-diphosphate -> H2O, water + 2 Oxidized ferredoxin + Dimethylallyl_diphosphate  (chloroplast)

4. 1-deoxy-D-xylulose-5-phosphate_synthase, EC 2.2.1.7
   Pyruvate + H+, proton + Glyceraldehyde 3-phosphate -> CO2, carbon dioxide + 1-Deoxy-D-xylulose_5-phosphate  (chloroplast)
   Genes: EPI10_021409 or lcl_SMMG02000003.1_prot_KAA3481009.1_2410

5. 2-C-methyl-D-erythritol 4-phosphate cytidylyltransferase, EC 2.7.7.60
   Cytidine triphosphate + H+, proton + 2-C-Methyl-D-erythritol_4-phosphate <-> Diphosphate, Pyrophosphate + 4-Cytidine_5-diphospho-2-C-methyl-D-erythritol  (chloroplast)

6. CDP-ME_kinase, EC 2.7.1.148
   Adenosine 5-triphosphate + 4-Cytidine_5-diphospho-2-C-methyl-D-erythritol -> Adenosine 5-diphosphate + H+, proton + 2-Phospho-4-cytidine_5-diphospho-2-C-methyl-D-erythritol  (chloroplast)
   Genes: EPI10_013488

7. (E)-4-hydroxy-3-methylbut-2-enyl-diphosphate synthase, EC 1.17.7.1
   H+, proton + 2 Reduced ferredoxin + 2-C-Methyl-D-erythritol 2 4-cyclodiphosphate -> H2O, water + 2 Oxidized ferredoxin + [PR0101] 1-Hydroxy-2-methyl-2-butenyl_4-diphosphate  (chloroplast)
   Genes: lcl_SMMG02000006.1_prot_KAA3468804.1_649

8. 2-Phospho-4-(cytidine 5'-diphospho)-2-C-methyl-D-erythritol CMP-lyase (cyclizing), EC 4.6.1.12
   2-Phospho-4-cytidine_5-diphospho-2-C-methyl-D-erythritol -> Cytidine 5-monophosphate + 2-C-Methyl-D-erythritol 2 4-cyclodiphosphate  (chloroplast)
   Genes: EPI10_003804

Genes: EPI10_014385, EPI10_003804, EPI10_021409, lcl_SMMG02000003.1_prot_KAA3481009.1_2410, EPI10_013488, lcl_SMMG02000006.1_prot_KAA3468804.1_649

Subsystem: MetaCyc:methylerythritol phosphate pathway II